Transport, extracellular in Lactobacillus plantarum WCFS1 (part 1 of 2)
Subsystem of AGORA 1.03 Lactobacillus plantarum WCFS1, a genome-scale metabolic model of Lactobacillus plantarum WCFS1. It holds 165 reactions and 162 genes.

reaction | equation | compartment | EC | gene rule | PMID
1,3-propanediol transporter via diffusion | Propane-1,3-diol [extracellular space] <-> Propane-1,3-diol [cytosol] | several | - | - | -
3-Hydroxyphenylacetate transport in via proton symport reversible | 3-Hydroxyphenylacetate [extracellular space] + H+ [extracellular space] <-> 3-Hydroxyphenylacetate [cytosol] + H+ [cytosol] | several | - | - | -
(3,4-dihydroxyphenyl)acetate transport in via proton symport reversible | (3,4-dihydroxyphenyl)acetate [extracellular space] + H+ [extracellular space] <-> (3,4-dihydroxyphenyl)acetate [cytosol] + H+ [cytosol] | several | - | - | -
4-aminobenzoic acid transport via proton symport | 4-Aminobenzoate [extracellular space] + H+ [extracellular space] -> 4-Aminobenzoate [cytosol] + H+ [cytosol] | several | - | - | -
Transport of 4-Aminobutyrate  via Proton Symport, Reversible | 4-Aminobutanoate [extracellular space] + H+ [extracellular space] <-> 4-Aminobutanoate [cytosol] + H+ [cytosol] | several | - | - | -
Acetaldehyde Reversible Transport | acetaldehyde [extracellular space] <-> acetaldehyde [cytosol] | several | - | - | -
N-Acetyl-D-glucosamine transport via PEP:Pyr PTS | N-acetyl-D-glucosamine [extracellular space] + Phosphoenolpyruvate [cytosol] -> N-acetyl-D-glucosamine 6-phosphate(2-) [cytosol] + pyruvate [cytosol] | several | - | (220668.9.peg.1081 and 220668.9.peg.2129) or (220668.9.peg.1081 and 220668.9.peg.2478) | -
N-acetylneuraminic acid uptake via ABC transporter | N-acetylneuraminate [extracellular space] + ATP [cytosol] + H2O [cytosol] -> N-acetylneuraminate [cytosol] + ADP [cytosol] + H+ [cytosol] + phosphate [cytosol] | several | - | - | -
Acetate Reversible Transport via Proton Symport | acetate [extracellular space] + H+ [extracellular space] <-> acetate [cytosol] + H+ [cytosol] | several | - | - | -
2-oxoglutarate reversible transport via symport | 2-Oxoglutarate [extracellular space] + H+ [extracellular space] <-> 2-Oxoglutarate [cytosol] + H+ [cytosol] | several | - | 220668.9.peg.921 | -
L-alanyl-L-aspartate transport via ABC system | L-alanyl-L-aspartate [extracellular space] + ATP [cytosol] + H2O [cytosol] -> ADP [cytosol] + L-alanyl-L-aspartate [cytosol] + H+ [cytosol] + phosphate [cytosol] | several | - | (220668.9.peg.1071 and 220668.9.peg.1073 and 220668.9.peg.1074 and 220668.9.peg.1075) or 220668.9.peg.16 or (220668.9.peg.164 and 220668.9.peg.165) or 220668.9.peg.3078 or 220668.9.peg.661 or 220668.9.peg.75 | -
L-alanyl-L-glutamine transport via ABC system | L-alanyl-L-glutamine [extracellular space] + ATP [cytosol] + H2O [cytosol] -> ADP [cytosol] + L-alanyl-L-glutamine [cytosol] + H+ [cytosol] + phosphate [cytosol] | several | - | (220668.9.peg.1071 and 220668.9.peg.1073 and 220668.9.peg.1074 and 220668.9.peg.1075) or 220668.9.peg.16 or (220668.9.peg.164 and 220668.9.peg.165) or 220668.9.peg.3078 or 220668.9.peg.661 or 220668.9.peg.75 | -
L-alanyl-L-glutamate transport via ABC system | L-alanyl-L-glutamate [extracellular space] + ATP [cytosol] + H2O [cytosol] -> ADP [cytosol] + L-alanyl-L-glutamate [cytosol] + H+ [cytosol] + phosphate [cytosol] | several | - | (220668.9.peg.1071 and 220668.9.peg.1073 and 220668.9.peg.1074 and 220668.9.peg.1075) or 220668.9.peg.16 or (220668.9.peg.164 and 220668.9.peg.165) or 220668.9.peg.3078 or 220668.9.peg.661 or 220668.9.peg.75 | -
L-alanylglycine transport via ABC system | L-alanylglycine [extracellular space] + ATP [cytosol] + H2O [cytosol] -> ADP [cytosol] + L-alanylglycine [cytosol] + H+ [cytosol] + phosphate [cytosol] | several | - | (220668.9.peg.1071 and 220668.9.peg.1073 and 220668.9.peg.1074 and 220668.9.peg.1075) or 220668.9.peg.16 or (220668.9.peg.164 and 220668.9.peg.165) or 220668.9.peg.3078 or 220668.9.peg.661 or 220668.9.peg.75 | -
L-alanyl-L-histidine transport via ABC system | L-alanyl-L-histidine [extracellular space] + ATP [cytosol] + H2O [cytosol] -> ADP [cytosol] + L-alanyl-L-histidine [cytosol] + H+ [cytosol] + phosphate [cytosol] | several | - | (220668.9.peg.1071 and 220668.9.peg.1073 and 220668.9.peg.1074 and 220668.9.peg.1075) or 220668.9.peg.16 or (220668.9.peg.164 and 220668.9.peg.165) or 220668.9.peg.3078 or 220668.9.peg.661 or 220668.9.peg.75 | -
L-alanyl-L-leucine transport via ABC system | L-alanyl-L-leucine [extracellular space] + ATP [cytosol] + H2O [cytosol] -> ADP [cytosol] + L-alanyl-L-leucine [cytosol] + H+ [cytosol] + phosphate [cytosol] | several | - | (220668.9.peg.1071 and 220668.9.peg.1073 and 220668.9.peg.1074 and 220668.9.peg.1075) or 220668.9.peg.16 or (220668.9.peg.164 and 220668.9.peg.165) or 220668.9.peg.3078 or 220668.9.peg.661 or 220668.9.peg.75 | -
L-alanyl-L-threonine transport via ABC system | L-alanyl-L-threonine [extracellular space] + ATP [cytosol] + H2O [cytosol] -> ADP [cytosol] + L-alanyl-L-threonine [cytosol] + H+ [cytosol] + phosphate [cytosol] | several | - | (220668.9.peg.1071 and 220668.9.peg.1073 and 220668.9.peg.1074 and 220668.9.peg.1075) or 220668.9.peg.16 or (220668.9.peg.164 and 220668.9.peg.165) or 220668.9.peg.3078 or 220668.9.peg.661 or 220668.9.peg.75 | -
L-Alanine Reversible Transport via Proton Symport | L-alanine [extracellular space] + H+ [extracellular space] <-> L-alanine [cytosol] + H+ [cytosol] | several | - | - | -
Allatoin transport in via proton symport | Allantoin [extracellular space] + H+ [extracellular space] <-> Allantoin [cytosol] + H+ [cytosol] | several | - | 220668.9.peg.2813 | -
arbutin transport via PEP:Pyr PTS | Arbutin [extracellular space] + Phosphoenolpyruvate [cytosol] -> Arbutin 6-phosphate [cytosol] + pyruvate [cytosol] | several | - | (220668.9.peg.1081 and 220668.9.peg.2621) or (220668.9.peg.1081 and 220668.9.peg.2621) or (220668.9.peg.1081 and 220668.9.peg.2621) or (220668.9.peg.1081 and 220668.9.peg.2698) or (220668.9.peg.1081 and 220668.9.peg.2698) or (220668.9.peg.1081 and 220668.9.peg.2698) or (220668.9.peg.1081 and 220668.9.peg.2928) or (220668.9.peg.1081 and 220668.9.peg.2928) or (220668.9.peg.1081 and 220668.9.peg.2928) or (220668.9.peg.1081 and 220668.9.peg.2941) or (220668.9.peg.1081 and 220668.9.peg.2941) or (220668.9.peg.1081 and 220668.9.peg.2941) or (220668.9.peg.1081 and 220668.9.peg.750) or (220668.9.peg.1081 and 220668.9.peg.750) or (220668.9.peg.1081 and 220668.9.peg.750) or (220668.9.peg.1081 and 220668.9.peg.767) or (220668.9.peg.1081 and 220668.9.peg.767) or (220668.9.peg.1081 and 220668.9.peg.767) | -
L-arabinose transport via ABC system | L-arabinose [extracellular space] + ATP [cytosol] + H2O [cytosol] -> ADP [cytosol] + L-arabinose [cytosol] + H+ [cytosol] + phosphate [cytosol] | several | 3.6.3.17 | 220668.9.peg.3035 or (220668.9.peg.3041 and 220668.9.peg.3042 and 220668.9.peg.3043) | -
L-arabinose transport via proton symport | L-arabinose [extracellular space] + H+ [extracellular space] <-> L-arabinose [cytosol] + H+ [cytosol] | several | - | 220668.9.peg.2967 | -
L-asparagine reversible transport via proton symport | L-asparagine [extracellular space] + H+ [extracellular space] <-> L-asparagine [cytosol] + H+ [cytosol] | several | - | - | -
arsenite transport via diffusion | arsenite [extracellular space] <-> arsenite [cytosol] | several | - | 220668.9.peg.3093 | -
Arsenate transport via permease | arsenate [extracellular space] <-> arsenate [cytosol] | several | - | 220668.9.peg.3093 | -
L-aspartate reversible transport via proton symport | L-aspartate(1-) [extracellular space] + H+ [extracellular space] <-> L-aspartate(1-) [cytosol] + H+ [cytosol] | several | - | - | -
Biotin transport via ABC system | ATP [cytosol] + Biotin [extracellular space] + H2O [cytosol] -> ADP [cytosol] + Biotin [cytosol] + H+ [cytosol] + phosphate [cytosol] | several | - | 220668.9.peg.286 | -
calcium transport via ABC system | ATP [cytosol] + calcium(2+) [extracellular space] + H2O [cytosol] -> ADP [cytosol] + calcium(2+) [cytosol] + H+ [cytosol] + phosphate [cytosol] | several | 3.6.3, 3.6.3.8 | - | -
cadmium transport out via ABC system | ATP [cytosol] + Cadmium [cytosol] + H2O [cytosol] -> ADP [cytosol] + Cadmium [extracellular space] + H+ [cytosol] + phosphate [cytosol] | several | 3.6.3.3, 3.6.3.46 | 220668.9.peg.2804 | -
cadmium transport out via antiport, reversible | Cadmium [cytosol] + H+ [extracellular space] + potassium [extracellular space] <-> Cadmium [extracellular space] + H+ [cytosol] + potassium [cytosol] | several | - | 220668.9.peg.2745 | -
potassium transport via uniport reversible (facilitated diffusion) | potassium [extracellular space] <-> potassium [cytosol] | several | - | 220668.9.peg.1913 | -
potassium proton antiporter irreversible | H+ [extracellular space] + potassium [cytosol] -> H+ [cytosol] + potassium [extracellular space] | several | - | 220668.9.peg.1839 and 220668.9.peg.1840 | -
Zinc transport out via antiport | H+ [extracellular space] + potassium [extracellular space] + Zinc [cytosol] <-> H+ [cytosol] + potassium [cytosol] + Zinc [extracellular space] | several | - | 220668.9.peg.2745 | -
zinc transport via ABC system | ATP [cytosol] + H2O [cytosol] + Zinc [extracellular space] -> ADP [cytosol] + H+ [cytosol] + phosphate [cytosol] + Zinc [cytosol] | several | 3.6.3.5 | (220668.9.peg.2521 and 220668.9.peg.382 and 220668.9.peg.383) or (220668.9.peg.2758 and 220668.9.peg.382 and 220668.9.peg.383) | -
cellobiose transport via PEPPyr PTS | cellobiose [extracellular space] + Phosphoenolpyruvate [cytosol] -> 6-Phospho-beta-D-glucosyl-(1,4)-D-glucose [cytosol] + pyruvate [cytosol] | several | - | (220668.9.peg.1172 and 220668.9.peg.1173 and 220668.9.peg.1174) or (220668.9.peg.1172 and 220668.9.peg.1174 and 220668.9.peg.203 and 220668.9.peg.2327 and 220668.9.peg.2328 and 220668.9.peg.240 and 220668.9.peg.2923 and 220668.9.peg.356 and 220668.9.peg.359 and 220668.9.peg.984) or (220668.9.peg.1172 and 220668.9.peg.2327 and 220668.9.peg.2512 and 220668.9.peg.2513) | -
L-cysteinylglycine transport via ABC system | ATP [cytosol] + L-cysteinylglycine [extracellular space] + H2O [cytosol] -> ADP [cytosol] + L-cysteinylglycine [cytosol] + H+ [cytosol] + phosphate [cytosol] | several | - | (220668.9.peg.1071 and 220668.9.peg.1073 and 220668.9.peg.1074 and 220668.9.peg.1075) or 220668.9.peg.16 or (220668.9.peg.164 and 220668.9.peg.165) or 220668.9.peg.3078 or 220668.9.peg.661 or 220668.9.peg.75 | -
choline transport via ABC system | ATP [cytosol] + Choline [extracellular space] + H2O [cytosol] -> ADP [cytosol] + Choline [cytosol] + H+ [cytosol] + phosphate [cytosol] | several | - | 220668.9.peg.1355 and 220668.9.peg.1356 and 220668.9.peg.1357 and 220668.9.peg.1358 | -
Choline ABC transport | ATP [cytosol] + Choline sulfate [extracellular space] + H2O [cytosol] -> ADP [cytosol] + Choline sulfate [cytosol] + H+ [cytosol] + phosphate [cytosol] | several | - | 220668.9.peg.1355 and 220668.9.peg.1356 and 220668.9.peg.1357 and 220668.9.peg.1358 | -
CO2 Transporter via Diffusion | CO2 [extracellular space] <-> CO2 [cytosol] | several | - | - | -
cobalt transport in/out via permease (no H+) | Co2+ [cytosol] <-> Co2+ [extracellular space] | several | - | 220668.9.peg.1864 or 220668.9.peg.2155 | -
L-carnitine transport via ABC system | ATP [cytosol] + L-Carnitine [extracellular space] + H2O [cytosol] -> ADP [cytosol] + L-Carnitine [cytosol] + H+ [cytosol] + phosphate [cytosol] | several | - | 220668.9.peg.1355 and 220668.9.peg.1356 and 220668.9.peg.1357 and 220668.9.peg.1358 | -
cytosine transport in via proton symport | cytosine [extracellular space] + H+ [extracellular space] -> cytosine [cytosol] + H+ [cytosol] | several | - | 220668.9.peg.2813 | -
L-cysteine reversible transport via proton symport | L-cysteine [extracellular space] + H+ [extracellular space] <-> L-cysteine [cytosol] + H+ [cytosol] | several | - | - | -
D-Alanine Transport via Proton Symport | D-alanine [extracellular space] + H+ [extracellular space] <-> D-alanine [cytosol] + H+ [cytosol] | several | - | 220668.9.peg.1529 or 220668.9.peg.1529 or 220668.9.peg.1895 or 220668.9.peg.1895 or 220668.9.peg.2784 or 220668.9.peg.2784 | -
Fatty acid (dodecanoate) transport via facilitated irreversible diffusion | laurate [extracellular space] <-> laurate [cytosol] | several | - | - | -
Dextrin uptake via ABC transporter | ATP [cytosol] + Dextrin [extracellular space] + H2O [cytosol] -> ADP [cytosol] + Dextrin [cytosol] + H+ [cytosol] + phosphate [cytosol] | several | - | - | -
Deoxyribose transport via ABC system | ATP [cytosol] + 2-deoxy-D-ribose [extracellular space] + H2O [cytosol] -> ADP [cytosol] + 2-deoxy-D-ribose [cytosol] + H+ [cytosol] + phosphate [cytosol] | several | - | 220668.9.peg.3057 | -
d_Serine transport via proton symport | H+ [extracellular space] + D-serine [extracellular space] <-> H+ [cytosol] + D-serine [cytosol] | several | - | 220668.9.peg.1529 or 220668.9.peg.1895 or 220668.9.peg.2784 | -
D-Lactate Transport via Proton Symport | H+ [extracellular space] + (R)-lactate [extracellular space] <-> H+ [cytosol] + (R)-lactate [cytosol] | several | - | - | -
Ethanol Reversible Transport | ethanol [extracellular space] <-> ethanol [cytosol] | several | - | - | -
iron (II) transport via ABC system | ATP [cytosol] + Fe2+ [extracellular space] + H2O [cytosol] -> ADP [cytosol] + Fe2+ [cytosol] + H+ [cytosol] + phosphate [cytosol] | several | - | 220668.9.peg.1228 | -
iron (III) transport via ABC system | ATP [cytosol] + Fe3+ [extracellular space] + H2O [cytosol] -> ADP [cytosol] + Fe3+ [cytosol] + H+ [cytosol] + phosphate [cytosol] | several | 3.6.3.30 | - | -
Ferrichrome transport via ABC module | ATP [cytosol] + Ferrichrome [extracellular space] + H2O [cytosol] -> ADP [cytosol] + Ferrichrome [cytosol] + H+ [cytosol] + phosphate [cytosol] | several | - | 220668.9.peg.2596 | -
Folate secretion | Folate [cytosol] -> Folate [extracellular space] | several | - | - | -
formate transport in via proton symport | Formate [extracellular space] + H+ [extracellular space] <-> Formate [cytosol] + H+ [cytosol] | several | - | - | -
D-fructose transport via PEP:Pyr PTS | D-Fructose [extracellular space] + Phosphoenolpyruvate [cytosol] -> D-Fructose 1-phosphate [cytosol] + pyruvate [cytosol] | several | - | (220668.9.peg.1081 and 220668.9.peg.1774) or (220668.9.peg.1081 and 220668.9.peg.2932 and 220668.9.peg.2933) | -
D-fructose transport in via proton symport reversible | D-Fructose [extracellular space] + H+ [extracellular space] <-> D-Fructose [cytosol] + H+ [cytosol] | several | - | - | -
Galactitol transport via PEP:Pyr PTS | galactitol [extracellular space] + Phosphoenolpyruvate [cytosol] -> Galactitol 1-phosphate [cytosol] + pyruvate [cytosol] | several | - | (220668.9.peg.1081 and 220668.9.peg.2957 and 220668.9.peg.2958 and 220668.9.peg.2959) or (220668.9.peg.1081 and 220668.9.peg.3004 and 220668.9.peg.3005 and 220668.9.peg.3006) | -
D-Galactose Transport via Proton Symport | D-Galactose [extracellular space] + 2 H+ [extracellular space] <-> D-Galactose [cytosol] + 2 H+ [cytosol] | several | - | 220668.9.peg.2967 or 220668.9.peg.410 | -
Glycoaldehydye reversible transport | glycolaldehyde [extracellular space] <-> glycolaldehyde [cytosol] | several | - | - | -
D-gluconate transport via proton symport, reversible | D-gluconate [extracellular space] + H+ [extracellular space] <-> D-gluconate [cytosol] + H+ [cytosol] | several | - | 220668.9.peg.1060 | -
D-glucose transport via ABC system | ATP [cytosol] + D-glucose [extracellular space] + H2O [cytosol] -> ADP [cytosol] + D-glucose [cytosol] + H+ [cytosol] + phosphate [cytosol] | several | 3.6.3.17 | 220668.9.peg.3035 or (220668.9.peg.3041 and 220668.9.peg.3042 and 220668.9.peg.3043) | -
D-glucose transport in via proton symport | D-glucose [extracellular space] + H+ [extracellular space] -> D-glucose [cytosol] + H+ [cytosol] | several | - | 220668.9.peg.410 | -
L-glutamine transport via ABC system | ATP [cytosol] + L-glutamine [extracellular space] + H2O [cytosol] -> ADP [cytosol] + L-glutamine [cytosol] + H+ [cytosol] + phosphate [cytosol] | several | 3.6.3.21 | 220668.9.peg.745 | -
L-glutamate transport via proton symport, reversible | L-glutamate(1-) [extracellular space] + H+ [extracellular space] <-> L-glutamate(1-) [cytosol] + H+ [cytosol] | several | - | 220668.9.peg.2358 | -
Glycyl-L-asparagine transport via ABC system | ATP [cytosol] + Glycyl-L-asparagine [extracellular space] + H2O [cytosol] -> ADP [cytosol] + Glycyl-L-asparagine [cytosol] + H+ [cytosol] + phosphate [cytosol] | several | - | (220668.9.peg.1071 and 220668.9.peg.1073 and 220668.9.peg.1074 and 220668.9.peg.1075) or 220668.9.peg.16 or (220668.9.peg.164 and 220668.9.peg.165) or 220668.9.peg.3078 or 220668.9.peg.661 or 220668.9.peg.75 | -
Glycyl-L-aspartate transport via ABC system | ATP [cytosol] + Glycyl-L-aspartate [extracellular space] + H2O [cytosol] -> ADP [cytosol] + Glycyl-L-aspartate [cytosol] + H+ [cytosol] + phosphate [cytosol] | several | - | (220668.9.peg.1071 and 220668.9.peg.1073 and 220668.9.peg.1074 and 220668.9.peg.1075) or 220668.9.peg.16 or (220668.9.peg.164 and 220668.9.peg.165) or 220668.9.peg.3078 or 220668.9.peg.661 or 220668.9.peg.75 | -
Glycine betaine transport via ABC system | ATP [cytosol] + glycine betaine [extracellular space] + H2O [cytosol] -> ADP [cytosol] + glycine betaine [cytosol] + H+ [cytosol] + phosphate [cytosol] | several | - | 220668.9.peg.311 and 220668.9.peg.312 | -
sn-Glycerol 3-phosphate transport via ABC system | ATP [cytosol] + Glycerol 3-phosphate [extracellular space] + H2O [cytosol] -> ADP [cytosol] + Glycerol 3-phosphate [cytosol] + H+ [cytosol] + phosphate [cytosol] | several | 3.6.3.20 | 220668.9.peg.1116 and 220668.9.peg.1117 and 220668.9.peg.1118 and 220668.9.peg.1119 | -
Gly-Cys ABC transporter | ATP [cytosol] + Gly-Cys [extracellular space] + H2O [cytosol] -> ADP [cytosol] + Gly-Cys [cytosol] + H+ [cytosol] + phosphate [cytosol] | several | - | (220668.9.peg.1071 and 220668.9.peg.1073 and 220668.9.peg.1074 and 220668.9.peg.1075) or 220668.9.peg.16 or (220668.9.peg.164 and 220668.9.peg.165) or 220668.9.peg.3078 or 220668.9.peg.661 or 220668.9.peg.75 | -
Glycerol Transport via Channel | Glycerol [cytosol] <-> Glycerol [extracellular space] | several | - | 220668.9.peg.139 or 220668.9.peg.2863 or 220668.9.peg.316 or 220668.9.peg.993 | -
Glycyl-L-glutamine transport via ABC system | ATP [cytosol] + Glycyl-L-glutamine [extracellular space] + H2O [cytosol] -> ADP [cytosol] + Glycyl-L-glutamine [cytosol] + H+ [cytosol] + phosphate [cytosol] | several | - | (220668.9.peg.1071 and 220668.9.peg.1073 and 220668.9.peg.1074 and 220668.9.peg.1075) or 220668.9.peg.16 or (220668.9.peg.164 and 220668.9.peg.165) or 220668.9.peg.3078 or 220668.9.peg.661 or 220668.9.peg.75 | -
Glycyl-L-glutamate transport via ABC system | ATP [cytosol] + Glycyl-L-glutamate [extracellular space] + H2O [cytosol] -> ADP [cytosol] + Glycyl-L-glutamate [cytosol] + H+ [cytosol] + phosphate [cytosol] | several | - | (220668.9.peg.1071 and 220668.9.peg.1073 and 220668.9.peg.1074 and 220668.9.peg.1075) or 220668.9.peg.16 or (220668.9.peg.164 and 220668.9.peg.165) or 220668.9.peg.3078 or 220668.9.peg.661 or 220668.9.peg.75 | -
Transport of Glycylleucine by the Apical Pept1 Amino Acid Transporters | Glycylleucine [extracellular space] + H+ [extracellular space] -> Glycylleucine [cytosol] + H+ [cytosol] | several | - | (220668.9.peg.1071 and 220668.9.peg.1073 and 220668.9.peg.1074 and 220668.9.peg.1075) or 220668.9.peg.16 or (220668.9.peg.164 and 220668.9.peg.165) or 220668.9.peg.3078 or 220668.9.peg.661 or 220668.9.peg.75 | -
Glycyl-L-methionine transport via ABC system | ATP [cytosol] + Glycyl-L-methionine [extracellular space] + H2O [cytosol] -> ADP [cytosol] + Glycyl-L-methionine [cytosol] + H+ [cytosol] + phosphate [cytosol] | several | - | (220668.9.peg.1071 and 220668.9.peg.1073 and 220668.9.peg.1074 and 220668.9.peg.1075) or 220668.9.peg.16 or (220668.9.peg.164 and 220668.9.peg.165) or 220668.9.peg.3078 or 220668.9.peg.661 or 220668.9.peg.75 | -
Glycyl-L-phenylalanine transport via ABC system | ATP [cytosol] + Glycylphenylalanine [extracellular space] + H2O [cytosol] -> ADP [cytosol] + Glycylphenylalanine [cytosol] + H+ [cytosol] + phosphate [cytosol] | several | - | (220668.9.peg.1071 and 220668.9.peg.1073 and 220668.9.peg.1074 and 220668.9.peg.1075) or 220668.9.peg.16 or (220668.9.peg.164 and 220668.9.peg.165) or 220668.9.peg.3078 or 220668.9.peg.661 or 220668.9.peg.75 | -